Cardiolipin Biosynthesis CL(8:0/18:0/i-19:0/22:0) (SMP0319888, PW325558)

Organism: Mus musculus
Category: Metabolite Pathway / Metabolic
Propagated by homology from PW241281

Summary
Cardiolipin (CL) is an important component of the inner mitochondrial membrane where it constitutes about 20% of the total lipid composition. It is essential for the optimal function of numerous enzymes that are involved in mitochondrial energy metabolism (Wikipedia). Cardiolipin biosynthesis occurs mainly in the mitochondria, but there also exists an alternative synthesis route for CDP-diacylglycerol that takes place in the endoplasmic reticulum. This second route may supplement this pathway. All membrane-localized enzymes are coloured dark green in the image. First, dihydroxyacetone phosphate (or glycerone phosphate) from glycolysis is used by the cytosolic enzyme glycerol-3-phosphate dehydrogenase [NAD(+)] to synthesize sn-glycerol 3-phosphate. Second, the mitochondrial outer membrane enzyme glycerol-3-phosphate acyltransferase esterifies an acyl-group to the sn-1 position of sn-glycerol 3-phosphate to form 1-acyl-sn-glycerol 3-phosphate (lysophosphatidic acid or LPA). Third, the enzyme 1-acyl-sn-glycerol-3-phosphate acyltransferase converts LPA into phosphatidic acid (PA or 1,2-diacyl-sn-glycerol 3-phosphate) by esterifying an acyl-group to the sn-2 position of the glycerol backbone. PA is then transferred to the inner mitochondrial membrane to continue cardiolipin synthesis. Fourth, magnesium-dependent phosphatidate cytidylyltransferase catalyzes the conversion of PA into CDP-diacylglycerol. Fifth, CDP-diacylglycerol--glycerol-3-phosphate 3-phosphatidyltransferase synthesizes phosphatidylglycerophosphate (PGP). Sixth, phosphatidylglycerophosphatase and protein-tyrosine phosphatase dephosphorylates PGP to form phosphatidylglycerol (PG). Last, cardiolipin synthase catalyzes the synthesis of cardiolipin by transferring a phosphatidyl group from a second CDP-diacylglycerol to PG. It requires a divalent metal cation cofactor.

Reactions among these elements
1. Dihydroxyacetone phosphate + NADH => Glycerol 3-phosphate + NAD; enzyme: Glycerol-3-phosphate dehydrogenase [NAD(+)], cytoplasmic (Gpd1)
2. Octanoyl-CoA + Glycerol 3-phosphate => Coenzyme A + LysoPA(8:0/0:0); enzyme: Glycerol-3-phosphate acyltransferase (Gpam)
3. LysoPA(8:0/0:0) + Stearoyl-CoA => Coenzyme A + PA(8:0/18:0); enzyme: 1-Acyl-sn-glycerol-3-phosphate acyltransferase epsilon

Proteins
Glycerol-3-phosphate dehydrogenase [NAD(+)], cytoplasmic (Gpd1, P13707); Glycerol-3-phosphate dehydrogenase [NAD(+)], cytoplasmic (Gpd1, Q5DTS5); 1-Acyl-sn-glycerol-3-phosphate acyltransferase epsilon (Agpat5, Q9D1E8); 1-acyl-sn-glycerol-3-phosphate acyltransferase epsilon (Agpat5, Q8CGN6); Phosphatidate cytidylyltransferase 2 (Cds2, Q99L43); Phosphatidate cytidylyltransferase 2 (Cds2, Q6NSU1); CDP-diacylglycerol--glycerol-3-phosphate 3-phosphatidyltransferase, mitochondrial (Pgs1, Q8BHF7); CDP-diacylglycerol--glycerol-3-phosphate 3-phosphatidyltransferase, mitochondrial (Pgs1, Q8R4R7); Phosphatidylglycerophosphatase and protein-tyrosine phosphatase 1 (Ptpmt1, Q66GT5); Phosphatidylglycerophosphatase and protein-tyrosine phosphatase 1 (Ptpmt1, Q9D622); Glycerol-3-phosphate acyltransferase; Cardiolipin synthase

Genes in the diagram
Gpam, Crls1

Metabolites
Coenzyme A; Cytidine monophosphate; Cytidine triphosphate; Dihydroxyacetone phosphate; Glycerol 3-phosphate; Hydrogen Ion; LysoPA(8:0/0:0); NAD; NADH; Octanoyl-CoA; PA(8:0/18:0); PG(16:0/16:0); Phosphate; Pyrophosphate; Stearoyl-CoA; Water

References
PMID 3027100, PMID 3755721, PMID 3015943, PMID 1721057, PMID 16682971, PMID 16141072